KBase model GCF_000023825.1, a genome-scale metabolic model of Pedobacter heparinus DSM 2366: subsystems with one or two reactions
The model file names no subsystems; reactions are grouped by the subsystem or pathway that their identifiers have in BiGG, VMH, KEGG or MetaCyc, so a group may be only a fragment of its pathway.

Benzoate degradation
1. (S)-3-Hydroxybutanoyl-CoA:NADP+ oxidoreductase (rxn01452_c0), EC 1.1.1.157
   NADP + (S)-3-Hydroxybutyryl-CoA <-> NADPH + H+ + Acetoacetyl-CoA  (cytosol)
   Genes: PHEP_RS09425

Cysteine Metabolism
1. Sulfate adenyltransferase (rxn09240_c0)
   H2O + ATP + GTP + Sulfate <-> Phosphate + PPi + GDP + H+ + APS  (cytosol)
   Genes: PHEP_RS15355 and PHEP_RS15350
2. O3-acetyl-L-serine:thiosulfate 2-amino-2-carboxyethyltransferase (reducing, L-cysteine-forming) (rxn05733_c0), EC 2.5.1.47, 2.5.1.49
   H2S2O3 + O-Acetyl-L-serine + trdrd -> Acetate + H+ + Sulfite + L-Cysteine + trdox  (cytosol)
   Genes: PHEP_RS08050 and PHEP_RS11710

Alternate Carbon Metabolism
1. Lactose galactohydrolase (rxn00816_c0), EC 3.2.1.108, 3.2.1.23
   H2O + LACT <-> D-Glucose + Galactose  (cytosol)
   Genes: PHEP_RS19305 and PHEP_RS00420 and PHEP_RS06470 and PHEP_RS13370 and PHEP_RS13455 and PHEP_RS19275 and PHEP_RS13945 and PHEP_RS06460 and PHEP_RS09050 and PHEP_RS13775 and PHEP_RS13655 and PHEP_RS13660
2. UDP-N-acetyl-D-glucosamine pyrophosphohydrolase (periplasm) (rxn09341_c0), EC 3.6.1.45
   2 H+ + UMP + N-Acetyl-D-glucosamine1-phosphate -> H2O + UDP-N-acetylglucosamine  (cytosol)

superpathway of (Kdo)2-lipid A biosynthesis
1. D-arabinose-5-phosphate aldose-ketose-isomerase (rxn01117_c0), EC 5.3.1.13
   D-Arabinose5-phosphate <-> D-Ribulose5-phosphate  (cytosol)
   Genes: PHEP_RS10230

(aminomethyl)phosphonate degradation
1. diphosphate phosphohydrolase (rxn00001_c0), EC 3.6.1.1
   H2O + PPi -> 2 Phosphate + H+  (cytosol)
   Genes: PHEP_RS21575 and PHEP_RS20280

Methionine Metabolism
1. L-Serine hydro-lyase (adding homocysteine) (rxn00953_c0), EC 4.2.1.22
   L-Serine + Homocysteine <-> H2O + Cystathionine  (cytosol)
   Genes: PHEP_RS07165

Amino acids and related molecules
1. D-O-Phosphoserine phosphohydrolase (rxn02046_c0), EC 3.1.3.3
   H2O + D-O-Phosphoserine -> Phosphate + D-Serine  (cytosol)
   Genes: PHEP_RS10495

Transport, Vacuolar
1. H2Ot5 (rxn05319_c0)
   H2O [cytosol] -> H2O [extracellular space]
2. GLUt2 (rxn05297_c0)
   L-Glutamate [extracellular space] + H+ [extracellular space] <-> L-Glutamate [cytosol] + H+ [cytosol]
   Genes: PHEP_RS08115

Purine and Pyrimidine Biosynthesis
1. dihydroorotic acid (menaquinone-8) (rxn08336_c0), EC 1.3.3.1
   S-Dihydroorotate + Menaquinone 8 -> Orotate + Menaquinol 8  (cytosol)
   Genes: PHEP_RS06325

Transport, extracellular
1. calcium transport in/out via proton antiporter (rxn05514_c0), EC 2.A.19.-.-
   Ca2+ [cytosol] + H+ [extracellular space] <-> Ca2+ [extracellular space] + H+ [cytosol]
   Genes: PHEP_RS16850

Cyanoamino acid metabolism
1. (5-Glutamyl)-peptide:amino-acid 5-glutamyltransferase (rxn02791_c0), EC 2.3.2.2
   L-Glutamate + L-3-Cyanoalanine <-> H2O + gamma-Glutamyl-beta-cyanoalanine  (cytosol)
   Genes: PHEP_RS18610

Nitrogen metabolism
1. nitric-oxide:oxidized azurin oxidoreductase (rxn05890_c0), EC 1.7.2.1
   H2O + NO + Oxidized azurin <-> 2 H+ + Nitrite + Reduced azurin  (cytosol)
   Genes: PHEP_RS02245
2. carbonate hydro-lyase (carbon-dioxide-forming) (rxn00102_c0), EC 4.2.1.1
   H+ + H2CO3 <-> H2O + CO2  (cytosol)
   Genes: PHEP_RS03220

glycerol degradation I
1. glycerol transport in/out via diffusion reversible (rxn05581_c0)
   Glycerol [cytosol] <-> Glycerol [extracellular space]
   Genes: PHEP_RS20880

catechol degradation to beta-ketoadipate
1. 2,5-Dihydro-5-oxofuran-2-acetate lyase (decyclizing) (rxn02782_c0), EC 5.5.1.1
   Muconolactone <-> H+ + cis,cis-Muconate  (cytosol)
   Genes: PHEP_RS00485

superpathway of phospholipid biosynthesis I (bacteria)
1. acyl-CoA:sn-glycerol-3-phosphate 1-O-acyltransferase (rxn10204_c0), EC 2.3.1.15
   Glycerol-3-phosphate + strcoa -> CoA + 1-octadecanoyl-sn-glycerol 3-phosphate  (cytosol)
   Genes: PHEP_RS06005 and PHEP_RS19035

Carbon fixation in photosynthetic organisms
1. Sedoheptulose 1,7-bisphosphate D-glyceraldehyde-3-phosphate-lyase (rxn01334_c0), EC 4.1.2.-, 4.1.2.13
   Sedoheptulose 1,7-bisphosphate <-> Glycerone-phosphate + D-Erythrose4-phosphate  (cytosol)
   Genes: PHEP_RS07070 or PHEP_RS17310
2. D-Fructose 6-phosphate:D-glyceraldehyde-3-phosphate glycolaldehyde transferase (rxn00785_c0), EC 2.2.1.1
   D-fructose-6-phosphate + Glyceraldehyde3-phosphate <-> D-Xylulose5-phosphate + D-Erythrose4-phosphate  (cytosol)
   Genes: PHEP_RS11805 or (PHEP_RS13865 and PHEP_RS04395) or (PHEP_RS04400 and PHEP_RS13860)

Aminobenzoate degradation
1. Acylamide aminohydrolase (rxn03869_c0), EC 3.5.1.4
   H2O + Benzamide -> NH3 + Benzoate  (cytosol)
   Genes: PHEP_RS03465 and PHEP_RS10270
2. 4-Nitrophenyl phosphate phosphohydrolase (rxn02166_c0), EC 3.1.3.1, 3.1.3.2, 3.1.3.41
   H2O + 4-Nitrophenyl phosphate -> Phosphate + PNP  (cytosol)
   Genes: PHEP_RS06785 and PHEP_RS05835 and PHEP_RS16715

Sulfur metabolism
1. AMP,sulfite:thioredoxin-disulfide oxidoreductase(adenosine-5'-phosphosulfate-forming) (rxn05256_c0), EC 1.8.4.10
   APS + trdrd -> AMP + H+ + Sulfite + trdox  (cytosol)
   Genes: PHEP_RS15360
2. adenosine 3',5'-bisphosphate,sulfite:oxidized-thioredoxin oxidoreductase (3'-phosphoadenosine-5'-phosphosulfate -forming) (rxn05239_c0), EC 1.8.4.8
   3-phosphoadenylylsulfate + trdrd -> Adenosine 3-5-bisphosphate + H+ + Sulfite + trdox  (cytosol)
   Genes: PHEP_RS15360

Ascorbate and aldarate metabolism
1. L-Arabinonate hydro-lyase (rxn01828_c0), EC 4.2.1.25
   L-Arabinonate -> H2O + 2-Dehydro-3-deoxy-L-pentonate  (cytosol)
   Genes: PHEP_RS11475

Transport, periplasmatic
1. Uridine permease (rxn05199_c0)
   H+ [extracellular space] + Uridine [extracellular space] <-> H+ [cytosol] + Uridine [cytosol]
   Genes: PHEP_RS10185

1,3-propanediol biosynthesis (engineered)
1. D-glucose transport in via proton symport (rxn05573_c0)
   D-Glucose [extracellular space] + H+ [extracellular space] <-> D-Glucose [cytosol] + H+ [cytosol]
   Genes: PHEP_RS11455 and PHEP_RS10545

superoxide radicals degradation
1. Superoxide:superoxide oxidoreductase (rxn00206_c0), EC 1.15.1.1
   2 H+ + 2 O2- -> O2 + H2O2  (cytosol)
   Genes: PHEP_RS04075 and PHEP_RS21050

superpathway of chorismate metabolism
1. GTP 7,8-8,9-dihydrolase (rxn00299_c0), EC 3.5.4.16
   H2O + GTP -> Formate + H+ + 7,8-Dihydroneopterin 3'-triphosphate  (cytosol)
   Genes: PHEP_RS20690
2. 1,4-dihydroxy-2-naphthoate octaprenyltransferase (rxn08333_c0), EC 2.5.1.74
   1-4-Dihydroxy-2-naphthoate + Farnesylfarnesylgeraniol -> CO2 + PPi + 2-Demethylmenaquinol 8  (cytosol)

TCA cycle VII (acetate-producers)
1. FAD-dependent malate dehydrogenase (rxn08900_c0), EC 1.1.5.4, 1.1.99.16
   L-Malate + Ubiquinone-8 -> Oxaloacetate + Ubiquinol-8  (cytosol)
   Genes: PHEP_RS11605

Lysine degradation
1. 6-Amino-2-oxohexanoate cyclation (rxn02916_c0)
   2-Oxo-6-aminocaproate -> H2O + H+ + delta1-Piperideine-2-carboxylate  (cytosol)
2. Butanoyl-CoA:(acceptor) 2,3-oxidoreductase (rxn00868_c0), EC 1.3.1.44, 1.3.8.1
   NADH + H+ + Crotonyl-CoA -> NAD + Butyryl-CoA  (cytosol)
   Genes: (PHEP_RS18570 and PHEP_RS04190) or PHEP_RS00685

Oxidoreduction of electron transfer metabolites
1. NADH dehydrogenase (ubiquinone-8 & 3.5 protons) (rxn10122_c0), EC 1.6.5.3
   NADH [cytosol] + 4.5 H+ [cytosol] + Ubiquinone-8 [cytosol] <-> NAD [cytosol] + 3.5 H+ [extracellular space] + Ubiquinol-8 [cytosol]
   Genes: PHEP_RS20330 and PHEP_RS20315 and PHEP_RS20305 and PHEP_RS20340 and PHEP_RS20310 and PHEP_RS20355 and PHEP_RS20320 and PHEP_RS20345 and PHEP_RS20295 and PHEP_RS20350 and PHEP_RS20300 and PHEP_RS20335 and PHEP_RS20325 and PHEP_RS20290

rubber biosynthesis
1. Farnesyl diphosphate:Isopentenyl diphosphate farnesyl cistransferase (rxn03843_c0), EC 2.5.1.-
   Isopentenyldiphosphate + Farnesyldiphosphate -> PPi + H+ + trans,trans,cis-Geranylgeranyl diphosphate  (cytosol)
   Genes: PHEP_RS04935

Lipids
1. acyl-CoA dehydrogenase (hexadecanoyl-CoA) (rxn05732_c0)
   NADH + H+ + (2E)-Hexadecenoyl-CoA -> NAD + Palmitoyl-CoA  (cytosol)
   Genes: PHEP_RS18570 and PHEP_RS04190

heterolactic fermentation
1. rxn11040 (rxn11040_c0), EC 1.1.1.343, 1.1.1.44
   NAD + 6-Phospho-D-gluconate <-> NADH + CO2 + D-Ribulose5-phosphate  (cytosol)
   Genes: PHEP_RS08385 and PHEP_RS11915

ATP biosynthesis
1. F(1)-ATPase (rxn10042_c0), EC 3.6.3.14, 7.1.2.2
   ADP [cytosol] + Phosphate [cytosol] + 4 H+ [extracellular space] <-> H2O [cytosol] + ATP [cytosol] + 3 H+ [cytosol]
   Genes: PHEP_RS17000 and PHEP_RS01950 and PHEP_RS17005 and PHEP_RS01980 and PHEP_RS01970 and PHEP_RS01975

adenosylcobalamin biosynthesis II (aerobic)
1. S-adenosyl-L-methionine:uroporphyrinogen-III C-methyltransferase (rxn05005_c0), EC 2.1.1.107
   S-Adenosyl-L-methionine + UroporphyrinogenIII <-> S-Adenosyl-homocysteine + H+ + Precorrin 1  (cytosol)
   Genes: PHEP_RS15370
2. S-adenosyl-L-methionine:precorrin-1 C-methyltransferase (rxn05006_c0), EC 2.1.1.107
   S-Adenosyl-L-methionine + Precorrin 1 <-> S-Adenosyl-homocysteine + Precorrin 2  (cytosol)
   Genes: PHEP_RS15370

D-Alanine metabolism
1. alanine racemase (rxn00283_c0), EC 5.1.1.1
   L-Alanine <-> D-Alanine  (cytosol)
   Genes: PHEP_RS15040
2. D-AlanineD-Alanine ligase (ADP-forming) (rxn00851_c0), EC 6.3.2.4
   ATP + 2 D-Alanine -> ADP + Phosphate + H+ + Ala-Ala  (cytosol)

Butanoate metabolism
1. Acetoacetate:CoA ligase (AMP-forming) (rxn00988_c0), EC 6.2.1.16
   ATP + CoA + Acetoacetate -> PPi + AMP + H+ + Acetoacetyl-CoA  (cytosol)
   Genes: PHEP_RS18615 and PHEP_RS10085 and PHEP_RS14825 and PHEP_RS07805 and PHEP_RS11635

superpathway of methylglyoxal degradation
1. D-lactate dehydrogenase (rxn08783_c0), EC 1.1.-.-, 1.1.2.4, 1.1.5.-
   D-Lactate + Ubiquinone-8 -> Pyruvate + Ubiquinol-8  (cytosol)
   Genes: PHEP_RS08395 and PHEP_RS12345

aerobic respiration I (cytochrome c)
1. dihydronicotinamide adenine dinucleotide-coenzyme Q reductase (rxn08975_c0), EC 1.6.5.2, 1.6.5.3, 1.6.5.9
   NADH + H+ + Ubiquinone-8 -> NAD + Ubiquinol-8  (cytosol)
   Genes: PHEP_RS07090
2. fumarate reductase complex (i.e. FRD, involved in anaerobic respiration, repressed in aerobic respiration) (rxn09272_c0), EC 1.3.5.1, 1.3.99.1
   Succinate + Ubiquinone-8 <-> Fumarate + Ubiquinol-8  (cytosol)
   Genes: (PHEP_RS16240 and PHEP_RS01055) or (PHEP_RS16240 and PHEP_RS01055 and PHEP_RS16235 and PHEP_RS01060)

Synthesis and degradation of ketone bodies
1. (S)-3-hydroxy-3-methylglutaryl-CoA acetoacetate-lyase (acetyl-CoA-forming) (rxn00991_c0), EC 4.1.3.4
   HMG-CoA <-> Acetyl-CoA + Acetoacetate  (cytosol)
   Genes: PHEP_RS07085
2. succinyl-CoA:acetoacetate CoA-transferase (rxn00290_c0), EC 2.8.3.5
   Succinyl-CoA + Acetoacetate <-> Succinate + Acetoacetyl-CoA  (cytosol)
   Genes: PHEP_RS14460 or PHEP_RS14465

enterobacterial common antigen biosynthesis
1. UDP-N-acetyl-D-glucosamine:undecaprenyl-phosphate N-acetyl-D-glucosamine phosphotransferase (rxn08040_c0), EC 2.7.8.33
   UDP-N-acetylglucosamine + Undecaprenylphosphate <-> UMP + Undecaprenyl diphospho N-acetyl-glucosamine  (cytosol)
   Genes: PHEP_RS19500

pyruvate fermentation to hexanol (engineered)
1. trans-2-hexenoyl-CoA  reductase (NAD+) (rxn10010_c0), EC 1.3.1.44
   NADH + H+ + (2E)-Hexenoyl-CoA -> NAD + Hexanoyl-CoA  (cytosol)
   Genes: PHEP_RS18570 and PHEP_RS04190

long-chain fatty acid activation
1. acyl-coenzyme A ligase (rxn09449_c0), EC 6.2.1.3
   ATP + CoA + ocdca -> PPi + AMP + H+ + strcoa  (cytosol)
   Genes: PHEP_RS18615 and PHEP_RS10085 and PHEP_RS14825 and PHEP_RS07805 and PHEP_RS11635
2. acyl-coenzyme A ligase (rxn05736_c0), EC 6.2.1.3
   ATP + CoA + Myristic acid -> PPi + AMP + H+ + Myristoyl-CoA  (cytosol)
   Genes: PHEP_RS18615 and PHEP_RS10085 and PHEP_RS14825 and PHEP_RS07805 and PHEP_RS11635

Valine, leucine, and isoleucine metabolism
1. 3-Hydroxy-2-methylpropanoate:NAD+ oxidoreductase (rxn01480_c0), EC 1.1.1.31
   NAD + 3-Hydroxyisobutyrate <-> NADH + H+ + 3-Oxo-2-methylpropanoate  (cytosol)
   Genes: PHEP_RS18580
2. 3-isopropylmalate dehydrogenase (rxn13022_c0)
   NAD + 2-Isopropylmalate -> NADH + CO2 + 4MOP  (cytosol)

Carbon fixation pathways in prokaryotes
1. Succinate:(acceptor) oxidoreductase (rxn00288_c0), EC 1.3.99.1
   Fumarate + FADH2 -> FAD + Succinate + H+  (cytosol)
   Genes: PHEP_RS16240 and PHEP_RS16235 and PHEP_RS01055 and PHEP_RS01060

superpathway of cytosolic glycolysis (plants), pyruvate dehydrogenase and TCA cycle
1. 2-Oxoglutarate dehydrogenase complex (rxn08094_c0), EC 1.2.1.M9, 1.2.4.2, 1.8.1.4
   NAD + CoA + 2-Oxoglutarate <-> NADH + CO2 + Succinyl-CoA  (cytosol)
   Genes: PHEP_RS18540 or PHEP_RS18510 or PHEP_RS18535

Styrene degradation
1. AMID5 (rxn03839_c0), EC 3.5.1.4
   H2O + Acrylamide -> NH3 + Acrylate  (cytosol)
   Genes: PHEP_RS03465 and PHEP_RS10270

trehalose biosynthesis I
1. UDPglucose:D-glucose-6-phosphate 1-alpha-D-glucosyltransferase (rxn00605_c0), EC 2.4.1.15
   UDP-glucose + D-glucose-6-phosphate <-> UDP + Trehalose 6-phosphate  (cytosol)
   Genes: PHEP_RS11055

Nucleotide Metabolism
1. adenylate kinase (Inorganic triphosphate) (rxn10052_c0)
   AMP + Triphosphate <-> ADP + PPi  (cytosol)
   Genes: PHEP_RS16820

superpathway of histidine, purine, and pyrimidine biosynthesis
1. (S)-dihydroorotate:quinone oxidoreductase (rxn08335_c0), EC 1.3.3.1, 1.3.5.2
   S-Dihydroorotate + Ubiquinone-8 -> Orotate + Ubiquinol-8  (cytosol)
   Genes: PHEP_RS06325

Transport, Outer Membrane Porin
1. Potassium uptake (rxn05206_c0), EC 1.A.1.-.-
   K+ [extracellular space] <-> K+ [cytosol]
   Genes: PHEP_RS16880 and PHEP_RS00210

Tryptophan metabolism
1. Indole-3-acetamide amidohydrolase (rxn02222_c0), EC 3.5.1.4
   H2O + Indole-3-acetamide -> NH3 + Indoleacetate  (cytosol)
   Genes: PHEP_RS03465 and PHEP_RS10270
2. L-tryptophan:oxygen 2,3-oxidoreductase (decyclizing) (rxn00478_c0), EC 1.13.11.11, 1.13.11.52
   O2 + L-Tryptophan -> N-Formylkynurenine  (cytosol)
   Genes: PHEP_RS01300

sedoheptulose bisphosphate bypass
1. ATP:Sedoheptulose 7-phosphate 1-phosphotransferase (rxn01343_c0), EC 2.7.1.11
   ATP + Sedoheptulose7-phosphate <-> ADP + H+ + Sedoheptulose 1,7-bisphosphate  (cytosol)
   Genes: PHEP_RS16380 and PHEP_RS00165

Alternate Carbon
1. S-adenosyl-L-methionine:(E)-prop-1-ene-1,2,3-tricarboxylate 2'-O-methyltransferase (rxn04016_c0), EC 2.1.1.144
   S-Adenosyl-L-methionine + trans-Aconitate <-> S-Adenosyl-homocysteine + (E)-3-(Methoxycarbonyl)pent-2-enedioate  (cytosol)
   Genes: PHEP_RS15195

pentose phosphate pathway (oxidative branch) I
1. D-glucose-6-phosphate:NADP+ 1-oxidoreductase (rxn00604_c0), EC 1.1.1.363, 1.1.1.49
   NADP + D-glucose-6-phosphate <-> NADPH + H+ + 6-phospho-D-glucono-1-5-lactone  (cytosol)
   Genes: PHEP_RS08380

Fatty acid activation
1. fatty-acid--CoA ligase (octadecenoate) (rxn09448_c0)
   ATP + CoA + octadecenoate -> PPi + AMP + Octadecenoyl-CoA  (cytosol)
   Genes: PHEP_RS18615 and PHEP_RS10085 and PHEP_RS14825 and PHEP_RS07805 and PHEP_RS11635

Fatty acid synthesis
1. Fatty acid biosynthesis (n-C18:0) (rxn10954_c0)
   16 NADPH + 15 H+ + Acetoacetyl-ACP + 7 Malonyl-acyl-carrierprotein- -> 8 H2O + 16 NADP + 7 CO2 + 7 ACP + Octadecanoyl-ACP  (cytosol)

Teichoic acid biosynthesis
1. trans-hexaprenyltranstransferase (rxn03891_c0), EC 2.5.1.-, 2.5.1.30
   Isopentenyldiphosphate + all-trans-Hexaprenyl diphosphate -> PPi + H+ + all-trans-Heptaprenyl diphosphate  (cytosol)

trehalose degradation III
1. trehalose 6-phosphate:phosphate b-D-glucosyltransferase (rxn04020_c0), EC 2.4.1.216
   D-glucose-6-phosphate + beta-D-Glucose 1-phosphate -> Phosphate + Trehalose 6-phosphate  (cytosol)

Lipid A-core biosynthesis (E. coli K-12)
1. heptosyltransferase I (LPS core synthesis) (rxn08710_c0), EC 2.4.-.-
   3 H+ + kdo2-lipid a + ADP-L-glycero-D-manno-heptose -> ADP + heptosyl-kdo2-lipidA  (cytosol)
2. heptosyltransferase II (LPS core synthesis) (rxn08711_c0), EC 2.-.-.-
   ADP-L-glycero-D-manno-heptose + heptosyl-kdo2-lipidA -> ADP + heptosyl-heptosyl-kdo2-lipidA  (cytosol)

Threonine and Lysine Metabolism
1. diaminopimelate dehydrogenase (rxn10484_c0)
   NADPH + NH3 + 2 H+ + tetrahydrodipicolinate -> NADP + meso-2,6-Diaminopimelate  (cytosol)

L-lysine biosynthesis I
1. L-Aspartate-4-semialdehyde hydro-lyase (adding pyruvate and cyclizing) (rxn01644_c0), EC 4.2.1.52
   Pyruvate + L-Aspartate4-semialdehyde -> 2 H2O + H+ + Dihydrodipicolinate  (cytosol)